Amino sugar and nucleotide sugar metabolism in Muricauda ruestringensis (strain DSM 13258 / LMG 19739 / B1)
Subsystem of Path2Models BMID000000140577, a genome-scale metabolic model of Muricauda ruestringensis (strain DSM 13258 / LMG 19739 / B1). It holds 33 reactions and 44 genes.
The model assigns no subsystems; reactions are grouped by the KEGG pathway of their KEGG reaction, so a group may be only a fragment of its pathway. Arrows are two-way because the pipeline did not curate directions.

- UDP-D-glucose(2-) <=> UDP-alpha-D-galactose in the intracellular. UDP-glucose 4-epimerase (EC 5.1.3.2), encoded by Murru_1798 or MetaCyc_GI6V_1820_MONOMER. KEGG R00291.
- alpha-D-galactose 1-phosphate(2-) + UDP-D-glucose(2-) <=> alpha-D-glucose 1-phosphate(2-) + UDP-alpha-D-galactose in the intracellular. UDP-glucose:alpha-D-galactose-1-phosphate uridylyltransferase (EC 2.7.7.12), no gene assigned. KEGG R00955.
- alpha-D-glucose 6-phosphate(2-) <=> alpha-D-glucose 1-phosphate(2-) in the intracellular. alpha-D-Glucose 1-phosphate 1,6-phosphomutase (EC 5.4.2.10, 5.4.2.2, 5.4.2.5, 5.4.2.6, 5.4.2.8), encoded by MetaCyc_GI6V_88_MONOMER. KEGG R00959.
- H(+) + ATP + alpha-D-glucose 1-phosphate(2-) <=> diphosphate(3-) + ADP-D-glucose in the intracellular. ATP:alpha-D-glucose-1-phosphate adenylyltransferase (EC 2.7.7.27), no gene assigned. KEGG R00948.
- H(+) + GTP + alpha-D-mannose 1-phosphate(2-) <=> diphosphate(3-) + GDP-alpha-D-mannose in the intracellular. GTP:alpha-D-mannose-1-phosphate guanylyltransferase (EC 2.7.7.13), encoded by Murru_0729 or MetaCyc_GI6V_734_MONOMER. KEGG R00885.
- H(+) + GDP-alpha-D-mannose + phosphate <=> H(+) + GDP(2-) + alpha-D-mannose 1-phosphate(2-) in the intracellular. GDP:D-mannose-1-phosphate guanylyltransferase (EC 2.7.7.22), encoded by Murru_0729. KEGG R00883.
- alpha-D-mannose 1-phosphate(2-) <=> D-mannopyranose 6-phosphate(2-) in the intracellular. D-mannose 6-phosphate 1,6-phosphomutase (EC 5.4.2.8), encoded by Murru_3165 or MetaCyc_GI6V_3211_MONOMER. KEGG R01818.
- beta-D-fructofuranose 6-phosphate(2-) <=> D-mannopyranose 6-phosphate(2-) in the intracellular. D-mannose-6-phosphate aldose-ketose-isomerase (EC 5.3.1.8), encoded by Murru_2178 or MetaCyc_GI6V_2210_MONOMER. KEGG R00772, R01819.
- H(+) + diphosphate(3-) + UDP-N-acetyl-alpha-D-glucosamine(2-) <=> H(+) + UTP (3-) + N-acetyl-alpha-D-glucosamine 1-phosphate(2-) in the intracellular. UTP:N-acetyl-alpha-D-glucosamine-1-phosphate uridylyltransferase (EC 2.7.7.23), encoded by MetaCyc_GI6V_1418_MONOMER. KEGG R00416.
- H(+) + CoA + N-acetyl-alpha-D-glucosamine 1-phosphate(2-) <=> acetyl-CoA(4-) + alpha-D-glucosamine 1-phosphate(1-) in the intracellular. Acetyl-CoA:D-glucosamine-1-phosphate N-acetyltransferase (EC 2.3.1.157), encoded by MetaCyc_GI6V_1418_MONOMER. KEGG R05332.
- alpha-D-glucosamine 1-phosphate(1-) <=> 2-ammonio-2-deoxy-D-glucopyranose 6-phosphate(1-) in the intracellular. D-Glucosamine 1-phosphate 1,6-phosphomutase (EC 5.4.2.10, 5.4.2.2), encoded by MetaCyc_GI6V_3211_MONOMER. KEGG R02060.
- L-glutamine zwitterion + beta-D-fructofuranose 6-phosphate(2-) <=> 2-ammonio-2-deoxy-D-glucopyranose 6-phosphate(1-) + L-glutamate in the intracellular. L-glutamine:D-fructose-6-phosphate isomerase (deaminating) (EC 2.6.1.16), encoded by Murru_1078 or Murru_0045 or Murru_0236 or MetaCyc_GI6V_1092_MONOMER. KEGG R00768.
- H2O + 2-ammonio-2-deoxy-D-glucopyranose 6-phosphate(1-) <=> NH4(+) + beta-D-fructofuranose 6-phosphate(2-) in the intracellular. D-glucosamine-6-phosphate aminohydrolase (ketol isomerizing) (EC 3.5.99.6), encoded by Murru_0236 or Murru_0045 or Murru_1078 or MetaCyc_GI6V_237_MONOMER. KEGG R00765.
- beta-D-fructofuranose 6-phosphate(2-) <=> alpha-D-glucose 6-phosphate(2-) in the intracellular. alpha-D-Glucose 6-phosphate ketol-isomerase (EC 5.3.1.9), encoded by Murru_1112 or MetaCyc_GI6V_1126_MONOMER. KEGG R02740.
- H(+) + alpha-D-glucose 6-phosphate(2-) + ADP <=> ATP + alpha-D-glucose in the intracellular. ATP:alpha-D-glucose 6-phosphotransferase (EC 2.7.1.1, 2.7.1.2), encoded by Murru_1789 or Murru_3327 or Murru_0513. KEGG R01786.
- an oligophosphate + alpha-D-glucose <=> an oligophosphate + alpha-D-glucose 6-phosphate(2-) in the intracellular. Polyphosphate:D-glucose 6-phosphotransferase (EC 2.7.1.63), encoded by Murru_0513 or Murru_1789 or Murru_3327. KEGG R02189.
- H(+) + ADP + beta-D-fructofuranose 6-phosphate(2-) <=> beta-D-fructofuranose + ATP in the intracellular. ATP:D-fructose 6-phosphotransferase (EC 2.7.1.1, 2.7.1.4), encoded by Murru_1172. KEGG R00760, R00867.
- H2O + N-acetyl-D-glucosamine 6-phosphate <=> acetate + 2-ammonio-2-deoxy-D-glucopyranose 6-phosphate(1-) in the intracellular. N-Acetyl-D-glucosamine-6-phosphate amidohydrolase (EC 3.5.1.25), no gene assigned. KEGG R02059.
- H(+) + diphosphate(3-) + UDP-L-arabinose(2-) <=> H(+) + UTP (3-) + beta-L-arabinose 1-phosphate(2-) in the intracellular. UTP:beta-L-arabinose-1-phosphate uridylyltransferase (EC 2.7.7.37, 2.7.7.64), encoded by MetaCyc_GI6V_84_MONOMER. KEGG R03077.
- H(+) + alpha-D-galactose 1-phosphate(2-) + ADP <=> ATP + D-galactopyranose in the intracellular. ATP:D-galactose 1-phosphotransferase (EC 2.7.1.6), encoded by Murru_0564 or Murru_2108. KEGG R01092.
- UDP-alpha-D-galacturonate <=> UDP-alpha-D-glucuronate(3-) in the intracellular. UDP-glucuronate 4-epimerase (EC 5.1.3.6), encoded by Murru_2323 or MetaCyc_GI6V_2362_MONOMER. KEGG R01385.
- H2O + UDP-D-glucose(2-) + 2 NAD(+) <=> 3 H(+) + 2 NADH(2-) + UDP-alpha-D-glucuronate(3-) in the intracellular. UDP-glucose:NAD+ 6-oxidoreductase (EC 1.1.1.22), encoded by Murru_2325 or MetaCyc_GI6V_2364_MONOMER. KEGG R00286.
- H(+) + NADH(2-) + UDP-N-acetyl-3-O-(1-carboxylatovinyl)-alpha-D-glucosamine <=> UDP-N-acetyl-alpha-D-muramate + NAD(+) in the intracellular. UDP-N-acetylmuramate:NADP+ oxidoreductase (EC 1.1.1.158), encoded by Murru_2101. KEGG R03191.
- H(+) + UDP-N-acetyl-3-O-(1-carboxylatovinyl)-alpha-D-glucosamine + NADPH <=> NADP(+) + UDP-N-acetyl-alpha-D-muramate in the intracellular. UDP-N-acetylmuramate:NADP+ oxidoreductase (EC 1.1.1.158), encoded by Murru_2101 or MetaCyc_GI6V_2128_MONOMER. KEGG R03192.
- H(+) + UDP-alpha-D-glucuronate(3-) <=> CO(2) + UDP-alpha-D-xylose in the intracellular. UDP-D-glucuronate carboxy-lyase (UDP-D-xylose-forming) (EC 4.1.1.35), encoded by MetaCyc_GI6V_1390_MONOMER. KEGG R01384.
- UDP-N-acetyl-alpha-D-glucosamine(2-) + phosphoenolpyruvate <=> UDP-N-acetyl-3-O-(1-carboxylatovinyl)-alpha-D-glucosamine + phosphate in the intracellular. Phosphoenolpyruvate:UDP-N-acetyl-D-glucosamine 1-carboxyvinyl-transferase (EC 2.5.1.7), encoded by Murru_2942 or MetaCyc_GI6V_2986_MONOMER. KEGG R00660.
- (R)-lactate + N-acetyl-D-glucosamine 6-phosphate <=> N-acetyl-beta-muramate 6-phosphate + H2O in the intracellular. N-acetylmuramate 6-phosphate hydro-lyase (N-acetyl-D-glucosamine 6-phosphate forming) (EC 4.2.1.126), encoded by Murru_0234 or MetaCyc_GI6V_235_MONOMER. KEGG R08555.
- N,N'-diacetylchitobiose + H2O <=> 2 N-acetyl-D-glucosamine in the intracellular. chitobiose N-acetylglucosaminohydrolase (EC 3.2.1.52), encoded by Murru_0331 or MetaCyc_GI6V_239_MONOMER or MetaCyc_GI6V_333_MONOMER or MetaCyc_GI6V_2343_MONOMER. KEGG R00022, R06141.
- N-acetyl-alpha-D-mannosamine <=> N-acetyl-D-glucosamine in the intracellular. D-Mannitol:NAD+ 2-oxidoreductase (EC 5.-.-.-, 5.1.3.8), encoded by Murru_0549 or Murru_3347. KEGG R01207.
- N-acetyl-D-glucosamine 6-phosphate <=> N-acetyl-D-mannosamine-6-phosphate in the intracellular. N-Acetyl-D-glucosamine 6-phosphate 2-epimerase (EC 5.1.3.9), no gene assigned. KEGG R02087.
- H(+) + N-acetyl-D-mannosamine-6-phosphate + ADP <=> ATP + N-acetyl-alpha-D-mannosamine in the intracellular. ATP:N-acyl-D-mannosamine 6-phosphotransferase (EC 2.7.1.59, 2.7.1.60), encoded by MetaCyc_GI6V_1811_MONOMER. KEGG R02705.
- pyruvate + N-acetyl-alpha-D-mannosamine <=> N-acetylneuraminate in the intracellular. D-Mannitol:NAD+ 2-oxidoreductase (EC 4.1.3.3), encoded by Murru_0553. KEGG R01811.
- H2O + Arabinan <=> L-arabinopyranose + Arabinan in the intracellular. alpha-L-arabinan arabinofuranohydrolase (EC 3.2.1.55), encoded by Murru_0601. KEGG R01762.